Pseudomonas_aeruginosa_T38079_SEED_model (liaochen1988/Source_code_for_Pseudomonas_Metabolomics_Paper): Porphyrin and chlorophyll metabolism
Organism: Pseudomonas aeruginosa
30 reactions and 21 genes.
The model file names no subsystems; reactions are grouped by the subsystem or pathway that their identifiers have in BiGG, VMH, KEGG or MetaCyc, so a group may be only a fragment of its pathway.

1. Uroporphyrinogen I carboxy-lyase (rxn03384_c0), EC 4.1.1.37
   4 H+ + UroporphyrinogenI <-> 4 CO2 + CoproporphyrinogenI  (cytosol_0)
   Genes: fig|287.6628.peg.5874

2. 5 aminolevulinate hydro lyase adding 5 aminolevulinate and cyclizing porphobilinogen forming (rxn00029_c0), EC 4.2.1.24
   2 5-Aminolevulinate -> 2 H2O + H+ + Porphobilinogen  (cytosol_0)
   Genes: fig|287.6628.peg.6098

3. porphobilinogen 4 2 carboxyethyl 3 carboxymethylpyrrol 2 ylmethyltransferase hydrolysing (rxn00060_c0), EC 2.5.1.61, 4.3.1.8
   H2O + 4 Porphobilinogen -> 4 NH3 + Hydroxymethylbilane  (cytosol_0)
   Genes: fig|287.6628.peg.6117

4. Hydroxymethylbilane hydro-lyase(cyclizing) (rxn02264_c0), EC 4.2.1.75
   Hydroxymethylbilane <-> H2O + UroporphyrinogenIII  (cytosol_0)
   Genes: fig|287.6628.peg.6116 or fig|287.6628.peg.4630

5. Uroporphyrinogen-III carboxy-lyase (rxn02288_c0), EC 4.1.1.37
   4 H+ + UroporphyrinogenIII <-> 4 CO2 + CoproporphyrinogenIII  (cytosol_0)
   Genes: fig|287.6628.peg.5874

6. coproporphyrinogen III S adenosyl L methionine oxidoreductasedecarboxylating (rxn04704_c0), EC 1.3.98.3, 1.3.99.22
   2 S-Adenosyl-L-methionine + CoproporphyrinogenIII <-> 2 CO2 + 2 L-Methionine + ProtoporphyrinogenIX + 2 5'-Deoxyadenosine  (cytosol_0)
   Genes: fig|287.6628.peg.3847

7. Coproporphyrinogen:oxygen oxidoreductase(decarboxylating) (rxn02303_c0), EC 1.3.3.3
   O2 + 2 H+ + CoproporphyrinogenIII <-> 2 H2O + 2 CO2 + ProtoporphyrinogenIX  (cytosol_0)
   Genes: fig|287.6628.peg.32

8. Protoporphyrinogen-IX:oxygen oxidoreductase (rxn02304_c0), EC 1.3.3.4
   2 ProtoporphyrinogenIX + 3 O2 -> 6 H2O + 2 Protoporphyrin  (cytosol_0)
   Genes: unknown gene

9. protoheme ferro lyase protoporphyrin forming (rxn00224_c0), EC 4.99.1.1
   Protoporphyrin + Fe2+ <-> Heme + 2 H+  (cytosol_0)
   Genes: fig|287.6628.peg.5418

10. L-threonine-O-3-phosphate carboxy-lyase (rxn04385_c0), EC 4.1.1.81
   H+ + L-Threonine phosphate -> CO2 + (R)-1-Aminopropan-2-yl phosphate  (cytosol_0)
   Genes: fig|287.6628.peg.4128

11. adenosylcobyric acid:(R)-1-aminopropan-2-yl phosphate ligase (rxn04384_c0), EC 6.3.1.10
   ATP + (R)-1-Aminopropan-2-yl phosphate + Adenosylcobyric acid <-> ADP + Phosphate + H+ + Adenosyl cobinamide phosphate  (cytosol_0)
   Genes: fig|287.6628.peg.4129

12. Adenosyl cobinamide kinase (rxn03536_c0), EC 2.7.1.156
   ATP + Adenosyl cobinamide <-> ADP + H+ + Adenosyl cobinamide phosphate  (cytosol_0)
   Genes: fig|287.6628.peg.4126

13. Adenosyl cobinamide phosphate guanyltransferase (rxn03537_c0), EC 2.7.7.62
   GTP + Adenosyl cobinamide phosphate <-> PPi + H+ + Adenosylcobinamide-GDP  (cytosol_0)
   Genes: fig|287.6628.peg.4126

14. Adenosylcobalamin 5'-phosphate synthase (rxn03538_c0), EC 2.7.8.26
   alpha-Ribazole + Adenosylcobinamide-GDP <-> H+ + GMP + Calomide  (cytosol_0)
   Genes: fig|287.6628.peg.4123

15. rxn04413 (rxn04413_c0), EC 2.7.1.156
   GTP + Adenosyl cobinamide <-> GDP + H+ + Adenosyl cobinamide phosphate  (cytosol_0)
   Genes: fig|287.6628.peg.4126

16. precorrin-8X methylmutase (rxn04052_c0), EC 5.4.1.2, 5.4.99.60
   2 H+ + Cobalt-precorrin 8 <-> Cobyrinate  (cytosol_0)
   Genes: fig|287.6628.peg.6182

17. cobalt precorrin 5A acylhydrolase (rxn07586_c0), EC 3.7.1.12
   H2O + Cobalt-precorrin 5 <-> Acetaldehyde + Cobalt-precorrin 5B  (cytosol_0)
   Genes: fig|287.6628.peg.3242

18. cob(II)yrinic acid-a,c-diamide:FMN oxidoreductase (rxn11650_c0), EC 1.16.8.1
   FMNH2 + 2 Cob(II)yrinate diamide <-> FMN + 3 H+ + 2 Cob(I)yrinate diamide  (cytosol_0)
   Genes: fig|287.6628.peg.4130

19. ATP:cob(I)yrinic acid-a,c-diamide Cobeta-adenosyltransferase (rxn03535_c0), EC 2.5.1.17
   ATP + H+ + Cob(I)yrinate diamide <-> Triphosphate + Adenosyl cobyrinate diamide  (cytosol_0)
   Genes: fig|287.6628.peg.4132

20. ATP:cobinamide Cobeta-adenosyltransferase (rxn05029_c0), EC 2.5.1.17
   ATP + H+ + Cobinamide <-> Triphosphate + Adenosyl cobinamide  (cytosol_0)
   Genes: fig|287.6628.peg.4132

21. adenosylcobyric acid:(R)-1-aminopropan-2-ol ligase (ADP-forming) (rxn05054_c0), EC 6.3.1.10
   ATP + 1-Aminopropan-2-ol + Adenosylcobyric acid <-> ADP + Phosphate + H+ + Adenosyl cobinamide  (cytosol_0)
   Genes: fig|287.6628.peg.4129

22. adenosylcobyric acid synthase (glutamine-hydrolysing) (rxn03540_c0), EC 6.3.5.10
   4 H2O + 4 ATP + 4 L-Glutamine + Adenosyl cobyrinate diamide <-> 4 ADP + 4 Phosphate + 4 L-Glutamate + 4 H+ + Adenosylcobyric acid  (cytosol_0)
   Genes: fig|287.6628.peg.4127

23. L-Glutamate:tRNA(Glu) ligase (AMP-forming) (rxn06937_c0), EC 6.1.1.17, 6.1.1.24
   ATP + L-Glutamate + tRNA-Glu -> PPi + AMP + H+ + L-Glutamyl-tRNA-Glu  (cytosol_0)
   Genes: fig|287.6628.peg.1889

24. L glutamate semialdehyde NADP oxidoreductaseL glutamyl tRNAGlu forming (rxn06591_c0), EC 1.2.1.70
   NADPH + H+ + L-Glutamyl-tRNA-Glu <-> NADP + L-Glutamate1-semialdehyde + tRNA-Glu  (cytosol_0)
   Genes: fig|287.6628.peg.5429

25. Nicotinate nucleotide dimethylbenzimidazole phospho D ribosyltransferase (rxn02897_c0), EC 2.4.2.21
   Nicotinate ribonucleotide + Dimethylbenzimidazole <-> H+ + Niacin + alpha-Ribazole 5'-phosphate  (cytosol_0)
   Genes: fig|287.6628.peg.4125

26. alpha-ribazole 5-phosphate phosphatase (rxn03150_c0), EC 3.1.3.73
   H2O + alpha-Ribazole 5'-phosphate -> Phosphate + alpha-Ribazole  (cytosol_0)
   Genes: fig|287.6628.peg.4124

27. Precorrin 8X 11,12-methylmutase (rxn03512_c0), EC 5.4.1.2, 5.4.99.61
   3 H+ + Precorrin 8 <-> Hydrogenobyrinate  (cytosol_0)
   Genes: fig|287.6628.peg.6182

28. Fe(II):oxygen oxidoreductase (rxn00056_c0), EC 1.16.3.1
   2 H2O + 4 fe3 -> O2 + 4 H+ + 4 Fe2+  (cytosol_0)
   Genes: unknown gene

29. S-Adenosyl-L-methionine:uroporphyrin-III C-methyltransferase (rxn02056_c0), EC 4.99.1.4
   Fe2+ + Sirohydrochlorin -> Siroheme + 2 H+  (cytosol_0)
   Genes: unknown gene

30. S-Adenosyl-L-methionine:uroporphyrin-III C-methyltransferase (rxn02774_c0), EC 1.3.1.76
   Precorrin 2 + NAD -> 2 H+ + Sirohydrochlorin + NADH  (cytosol_0)
   Genes: unknown gene